One subsystem of bin2.mdl (vicru93/Community-scale-metabolic-modelling-in-AD), a genome-scale metabolic model of an organism or community that the file does not name: 7 reactions.
The model file names no subsystems; reactions are grouped by the subsystem or pathway that their identifiers have in BiGG, VMH, KEGG or MetaCyc, so a group may be only a fragment of its pathway.

1. pyruvate reversible transport via proton symport
   Pyruvate [extracellular space] + H+ [extracellular space] <-> Pyruvate [cytosol] + H+ [cytosol]

2. Ammonia transport via diffusion
   NH3 [extracellular space] <-> NH3 [cytosol]

3. sulfite transport via diffusion (extracellular to periplasm)
   Sulfite [cytosol] <-> Sulfite [extracellular space]

4. S-adenosylmethionine permease SAM3
   S-Adenosyl-L-methionine [extracellular space] + H+ [extracellular space] -> S-Adenosyl-L-methionine [cytosol] + H+ [cytosol]

5. Thiamine transporter
   H+ [extracellular space] + Thiamin [extracellular space] -> Thiamin [cytosol] + H+ [cytosol]

6. NADP transporter
   NADP [extracellular space] -> NADP [cytosol]

7. Nicotinate transport (Plasma membrane)
   Niacin [cytosol] -> Niacin [extracellular space]

Subsystem: Transport, extracellular